Primary bile acid biosynthesis in Limosilactobacillus fermentum
Subsystem of Lactobacillus fermentum strain HFB3 (Tjmoutinho/Lactobacillus), a genome-scale metabolic model of Limosilactobacillus fermentum. It holds 8 reactions and 6 genes.
The model file names no subsystems; reactions are grouped by the subsystem or pathway that their identifiers have in BiGG, VMH, KEGG or MetaCyc, so a group may be only a fragment of its pathway.

1. chenodeoxycholoyltaurine amidohydrolase, EC 3.5.1.24, 3.5.1.74
   H2O + Taurochenodeoxycholate <=> Taurine + Chenodiol  (cytosol)
   Genes: 1613__SBML_DOTSBML_DOT__peg.1859 or 1613__SBML_DOTSBML_DOT__peg.802

2. Taurocholate amidohydrolase, EC 3.5.1.24
   H2O + Taurocholate <=> Taurine + Cholate  (cytosol)
   Genes: 1613__SBML_DOTSBML_DOT__peg.1859 or 1613__SBML_DOTSBML_DOT__peg.802

3. Glycocholate amidohydrolase, EC 3.5.1.24
   H2O + Glycocholate <=> Glycine + Cholate  (cytosol)
   Genes: 1613__SBML_DOTSBML_DOT__peg.1859 or 1613__SBML_DOTSBML_DOT__peg.802

4. Glycochenodeoxycholate amidohydrolase, EC 3.5.1.24
   H2O + Glycochenodeoxycholate <=> Glycine + Chenodiol  (cytosol)
   Genes: 1613__SBML_DOTSBML_DOT__peg.1859 or 1613__SBML_DOTSBML_DOT__peg.802

5. 3alpha,7alpha,12alpha-trihydroxy-5beta-cholanoyl-CoA:propanoyl-CoA C-acyltransferase, EC 2.3.1.176
   Propionyl-CoA + Choloyl-CoA <=> CoA + 3alpha,7alpha,12alpha-Trihydroxy-5beta-24-oxocholestanoyl-CoA  (cytosol)
   Genes: 1613__SBML_DOTSBML_DOT__peg.2115 or 1613__SBML_DOTSBML_DOT__peg.665

6. 3alpha,7alpha,12alpha,24-tetrahydroxy-5beta-cholestanoyl-CoA:NAD+ oxidoreductase, EC 1.1.1.35
   NAD + 3alpha,7alpha,12alpha,24-Tetrahydroxy-5beta-cholestanoyl-CoA <=> NADH + H+ + 3alpha,7alpha,12alpha-Trihydroxy-5beta-24-oxocholestanoyl-CoA  (cytosol)
   Genes: 1613__SBML_DOTSBML_DOT__peg.563 or 1613__SBML_DOTSBML_DOT__peg.564

7. 3alpha,7alpha,24-trihydroxy-5beta-cholestanoyl-CoA:NAD+ oxidoreductase, EC 1.1.1.35
   NAD + 3alpha,7alpha,24-Trihydroxy-5beta-cholestanoyl-CoA <=> NADH + H+ + 3alpha,7alpha-Dihydroxy-5beta-24-oxocholestanoyl-CoA  (cytosol)
   Genes: 1613__SBML_DOTSBML_DOT__peg.563 or 1613__SBML_DOTSBML_DOT__peg.564

8. Propanoyl-CoA:acetyl-CoA C-acyltransferase, EC 2.3.1.176
   Propionyl-CoA + Chenodeoxycholoyl-CoA <=> CoA + 3alpha,7alpha-Dihydroxy-5beta-24-oxocholestanoyl-CoA  (cytosol)
   Genes: 1613__SBML_DOTSBML_DOT__peg.2115 or 1613__SBML_DOTSBML_DOT__peg.665